Path2Models BMID000000141926: Pyrimidine metabolism
Organism: Mycobacterium sp. (strain KMS)
57 reactions and 83 genes.
The model assigns no subsystems; reactions are grouped by the KEGG pathway of their KEGG reaction, so a group may be only a fragment of its pathway. Arrows are two-way because the pipeline did not curate directions.

1. ATP:UMP phosphotransferase (MNXR56029_i), EC 2.7.4.14, 2.7.4.22, 2.7.4.25, 2.7.4.4
   UDP + ADP <=> ATP + UMP(2-)  (intracellular)
   Genes: Mkms_2049 or Mkms_2972 or MetaCyc_GH4X_2062_MONOMER or MetaCyc_GH4X_2990_MONOMER
   KEGG R00158

2. UMP:diphosphate phospho-alpha-D-ribosyltransferase (MNXR56037_i), EC 2.4.2.9
   uracil + 5-phosphoribosyl diphosphate <=> diphosphate(3-) + UMP(2-)  (intracellular)
   Genes: Mkms_1257 or Mkms_2409 or Mkms_5281 or MetaCyc_GH4X_1265_MONOMER or MetaCyc_GH4X_2426_MONOMER or MetaCyc_GH4X_5337_MONOMER
   KEGG R00966

3. Orotidine-5'-phosphate:diphosphate phospho-alpha-D-ribosyl-transferase (MNXR55810_i), EC 2.4.2.10
   orotate + 5-phosphoribosyl diphosphate <=> diphosphate(3-) + orotidine 5'-phosphate(3-)  (intracellular)
   Genes: Mkms_5212 or MetaCyc_GH4X_5268_MONOMER
   KEGG R01870

4. orotidine-5'-phosphate carboxy-lyase (UMP-forming) (MNXR3967_i), EC 4.1.1.23
   H(+) + orotidine 5'-phosphate(3-) <=> CO(2) + UMP(2-)  (intracellular)
   Genes: Mkms_2415 or MetaCyc_GH4X_2432_MONOMER
   KEGG R00965

5. Uridine triphosphate pyrophosphohydrolase (MNXR3903_i), EC 3.1.3.31, 3.1.4.1, 3.6.1.19, 3.6.1.23, 3.6.1.8, 3.6.1.9
   H(+) + diphosphate(3-) + UMP(2-) <=> UTP (3-) + H2O  (intracellular)
   Genes: Mkms_3917 or Mkms_4330
   KEGG R00662

6. UTP:RNA uridylyltransferase (MNXR59158_i), EC 2.7.7.48, 2.7.7.52, 2.7.7.6
   diphosphate(3-) + A 3'-phosphopolynucleotide <=> UTP (3-) + A 3'-phosphopolynucleotide  (intracellular)
   Genes: Mkms_0987 or Mkms_0988 or Mkms_1130 or Mkms_2418
   KEGG R00443

7. polyribonucleotide:phosphate uridylyltransferase (MNXR59153_i), EC 2.7.7.8
   UDP + A 3'-phosphopolynucleotide <=> A 3'-phosphopolynucleotide + phosphate  (intracellular)
   Genes: Mkms_2146
   KEGG R00438

8. CTP:RNA cytidylyltransferase (DNA-directed) (MNXR59157_i), EC 2.7.7.48, 2.7.7.6
   A 3'-phosphopolynucleotide + CTP(3-) <=> diphosphate(3-) + A 3'-phosphopolynucleotide  (intracellular)
   Genes: Mkms_0987 or Mkms_0988 or Mkms_1130 or Mkms_2418
   KEGG R00442

9. polyribonucleotide:phosphate cytidylyltransferase (MNXR59155_i), EC 2.7.7.8
   CDP + A 3'-phosphopolynucleotide <=> A 3'-phosphopolynucleotide + phosphate  (intracellular)
   Genes: Mkms_2146
   KEGG R00440

10. Deoxycytidine triphosphate:DNA deoxynucleotidyltransferase (DNA-directed) (MNXR14584_i), EC 2.7.7.7
   diphosphate(3-) + DNA <=> dCTP(3-) + DNA  (intracellular)
   Genes: Mkms_0010 or Mkms_3057 or Mkms_3147 or Mkms_3351 or Mkms_3583 or Mkms_4880 or Mkms_4989 or Mkms_4998 or Mkms_5882
   KEGG R00377

11. ATP:dCDP phosphotransferase (MNXR55764_i), EC 2.7.4.6
   H(+) + ATP + dCDP <=> dCTP(3-) + ADP  (intracellular)
   Genes: Mkms_3625 or MetaCyc_GH4X_3654_MONOMER
   KEGG R02326

12. dCTP aminohydrolase (MNXR1475_i), EC 3.5.4.13, 3.5.4.14
   H(+) + H2O + dCTP(3-) <=> NH4(+) + dUTP(3-)  (intracellular)
   Genes: Mkms_0440 or MetaCyc_GH4X_444_MONOMER
   KEGG R02325

13. dUTP nucleotidohydrolase (MNXR1816_i), EC 3.6.1.19, 3.6.1.23
   H2O + dUTP(3-) <=> H(+) + diphosphate(3-) + dUMP  (intracellular)
   Genes: Mkms_2237 or Mkms_3917 or Mkms_4330 or MetaCyc_GH4X_2250_MONOMER
   KEGG R02100

14. 5,10-methylenetetrahydrofolate,NADPH:dUMP C-methyltransferase (MNXR16754_i), EC 2.1.1.148
   H(+) + (6R)-5,10-methylenetetrahydrofolate + dUMP + NADPH <=> dTMP + NADP(+) + (6S)-5,6,7,8-tetrahydrofolate  (intracellular)
   Genes: Mkms_2161 or MetaCyc_GH4X_2174_MONOMER
   KEGG R06613

15. 5,10-Methylenetetrahydrofolate:dUMP C-methyltransferase (MNXR5095_i), EC 2.1.1.45
   (6R)-5,10-methylenetetrahydrofolate + dUMP <=> dTMP + dihydrofolate(2-)  (intracellular)
   Genes: Mkms_2158 or MetaCyc_GH4X_2171_MONOMER
   KEGG R02101

16. ATP:dTMP phosphotransferase (MNXR55303_i), EC 2.7.4.12, 2.7.4.9
   dTDP + ADP <=> dTMP + ATP  (intracellular)
   Genes: Mkms_1364 or MetaCyc_GH4X_1372_MONOMER
   KEGG R02094

17. ATP:thymidine 5'-phosphotransferase (MNXR5091_i), EC 2.7.1.21
   H(+) + dTMP + ADP <=> ATP + thymidine  (intracellular)
   KEGG R01567

18. thymidine:phosphate deoxy-alpha-D-ribosyltransferase (MNXR5093_i), EC 2.4.2.2, 2.4.2.4
   thymidine + phosphate <=> thymine + 2-deoxy-alpha-D-ribose 1-phosphate(2-)  (intracellular)
   Genes: Mkms_1249 or MetaCyc_GH4X_1257_MONOMER
   KEGG R01570

19. deoxyuridine:orthophosphate 2-deoxy-D-ribosyltransferase (MNXR1813_i), EC 2.4.2.1, 2.4.2.2, 2.4.2.23, 2.4.2.4
   2'-deoxyuridine + phosphate <=> uracil + 2-deoxy-alpha-D-ribose 1-phosphate(2-)  (intracellular)
   Genes: Mkms_1261 or Mkms_1249
   KEGG R02484

20. Cytosine aminohydrolase (MNXR1306_i), EC 3.5.4.1
   H(+) + H2O + cytosine <=> NH4(+) + uracil  (intracellular)
   Genes: Mkms_3674
   KEGG R00974

21. CTP aminohydrolase (MNXR1476_i), EC 3.5.4.13
   H(+) + H2O + CTP(3-) <=> UTP (3-) + NH4(+)  (intracellular)
   Genes: Mkms_0440
   KEGG R00568

22. UTP:ammonia ligase (ADP-forming) (MNXR1317_i), EC 6.3.4.2
   2 H(+) + CTP(3-) + ADP + phosphate <=> UTP (3-) + NH4(+) + ATP  (intracellular)
   Genes: Mkms_2988
   KEGG R00571

23. Cytidine aminohydrolase (MNXR1374_i), EC 3.5.4.5
   H(+) + H2O + cytidine <=> NH4(+) + uridine  (intracellular)
   Genes: Mkms_1248 or MetaCyc_GH4X_1256_MONOMER
   KEGG R01878

24. Deoxycytidine aminohydrolase (MNXR1478_i), EC 3.5.4.14, 3.5.4.5
   H(+) + H2O + 2'-deoxycytidine <=> NH4(+) + 2'-deoxyuridine  (intracellular)
   Genes: Mkms_1248
   KEGG R02485

25. 5-Methylcytosine aminohydrolase (MNXR9867_i), EC 3.5.4.1
   H(+) + H2O + 5-methylcytosine <=> NH4(+) + thymine  (intracellular)
   Genes: Mkms_3674
   KEGG R01411

26. dCMP aminohydrolase (MNXR1461_i), EC 3.5.4.12, 3.5.4.14
   H(+) + H2O + dCMP(2-) <=> NH4(+) + dUMP  (intracellular)
   Genes: MetaCyc_GH4X_2831_MONOMER or MetaCyc_GH4X_3705_MONOMER
   KEGG R01663

27. ATP:dUMP phosphotransferase (MNXR56041_i), EC 2.7.4.14, 2.7.4.22, 2.7.4.25, 2.7.4.4, 2.7.4.9, 2.7.4.-
   dUDP + ADP <=> dUMP + ATP  (intracellular)
   Genes: Mkms_1364
   KEGG R02098

28. R09983 (MNXR19160_i), EC 3.5.1.-
   H(+) + H2O + (Z)-3-aminoacrylate <=> NH4(+) + 3-oxopropanoate  (intracellular)
   KEGG R09983

29. 3-hydroxypropionate:NADP+ oxidoreductase (MNXR8993_i), EC 1.1.1.-, 1.1.1.298
   H(+) + 3-oxopropanoate + NADPH <=> NADP(+) + 3-hydroxypropanoate  (intracellular)
   KEGG R09289

30. NADPH:oxidized-thioredoxin oxidoreductase (MNXR5117_i), EC 1.6.4.5, 1.8.1.9
   H(+) + thioredoxin disulfide + NADPH <=> thioredoxin + NADP(+)  (intracellular)
   Genes: Mkms_1086 or Mkms_5491 or MetaCyc_GH4X_5548_MONOMER or MetaCyc_GH4X_1094_MONOMER
   KEGG R02016

31. 2'-Deoxyuridine 5'-diphosphate:oxidized-thioredoxin 2'-oxidoreductase (MNXR55892_i), EC 1.17.4.1
   thioredoxin + UDP <=> thioredoxin disulfide + H2O + dUDP  (intracellular)
   Genes: Mkms_1102 or Mkms_1864 or Mkms_1875 or Mkms_4280 or MetaCyc_GH4X_1110_MONOMER or MetaCyc_GH4X_1873_MONOMER or MetaCyc_GH4X_1875_MONOMER or MetaCyc_GH4X_1886_MONOMER or MetaCyc_GH4X_4319_MONOMER or MetaCyc_GH4X_5592_MONOMER
   KEGG R02018

32. ATP:dUDP phosphotransferase (MNXR55763_i), EC 2.7.4.6
   H(+) + ATP + dUDP <=> dUTP(3-) + ADP  (intracellular)
   Genes: Mkms_3625 or MetaCyc_GH4X_3654_MONOMER
   KEGG R02331

33. 2'-Deoxycytidine diphosphate:oxidized-thioredoxin 2'-oxidoreductase (MNXR55890_i), EC 1.17.4.1
   thioredoxin + CDP <=> thioredoxin disulfide + H2O + dCDP  (intracellular)
   Genes: Mkms_1102 or Mkms_1864 or Mkms_1875 or Mkms_4280 or MetaCyc_GH4X_1110_MONOMER
   KEGG R02024

34. ATP:dCMP phosphotransferase (MNXR55188_i), EC 2.7.4.14, 2.7.4.25, 2.7.4.-
   dCDP + ADP <=> dCMP(2-) + ATP  (intracellular)
   Genes: Mkms_2972 or MetaCyc_GH4X_2990_MONOMER
   KEGG R01665

35. dCDP nucleotidohydrolase (MNXR55753_i), EC 3.6.1.12, 3.6.1.15, 3.6.1.19, 3.6.1.6, 3.6.1.9
   H2O + dCDP <=> H(+) + dCMP(2-) + phosphate  (intracellular)
   Genes: Mkms_2972
   KEGG R01667

36. Uridine:phosphate alpha-D-ribosyltransferase (MNXR4548_i), EC 2.4.2.2, 2.4.2.3
   uridine + phosphate <=> uracil + alpha-D-ribose 1-phosphate(2-)  (intracellular)
   KEGG R01876

37. uracil hydro-lyase (adding D-ribose 5-phosphate;pseudouridine-5'-phosphate-forming) (MNXR56054_i), EC 3.2.-.-, 4.2.1.70
   H2O + pseudouridine 5'-phosphate(2-) <=> uracil + D-ribose 5-phosphate  (intracellular)
   Genes: MetaCyc_GH4X_2154_MONOMER
   KEGG R01055

38. uracil,FMNH2:oxygen oxidoreductase (uracil hydroxylating, ring-opening) (MNXR61268_i), EC 1.14.99.46
   H(+) + (Z)-3-ureidoacrylate peracid + flavin mononucleotide <=> uracil + FMNH2 + dioxygen  (intracellular)
   KEGG R09936

39. ATP:uridine 5'-phosphotransferase (MNXR5306_i), EC 2.7.1.48
   H(+) + ADP + UMP(2-) <=> uridine + ATP  (intracellular)
   Genes: MetaCyc_GH4X_1799_MONOMER
   KEGG R00964

40. GTP:uridine 5'-phosphotransferase (MNXR56043_i), EC 2.7.1.48
   H(+) + uridine + GTP <=> H(+) + GDP(2-) + UMP(2-)  (intracellular)
   Genes: MetaCyc_GH4X_1799_MONOMER
   KEGG R00968

41. GTP:cytidine 5'-phosphotransferase (MNXR55181_i), EC 2.7.1.-, 2.7.1.48
   H(+) + cytidine + GTP <=> H(+) + GDP(2-) + CMP  (intracellular)
   KEGG R00517

42. ATP:UDP phosphotransferase (MNXR55759_i), EC 2.7.4.6
   H(+) + UDP + ATP <=> UTP (3-) + ADP  (intracellular)
   Genes: Mkms_3625
   KEGG R00156

43. UTP:L-glutamine amido-ligase (ADP-forming) (MNXR32700_i), EC 6.3.4.2
   2 H(+) + CTP(3-) + ADP + L-glutamate + phosphate <=> UTP (3-) + H2O + ATP + L-glutamine zwitterion  (intracellular)
   Genes: Mkms_2988 or MetaCyc_GH4X_3006_MONOMER
   KEGG R00573

44. hydrogen-carbonate:L-glutamine amido-ligase (ADP-forming, carbamate-phosphorylating) (MNXR33037_i), EC 6.3.5.5
   H2O + 2 ATP + L-glutamine zwitterion + bicarbonate <=> 2 H(+) + carbamoyl phosphate(2-) + 2 ADP + L-glutamate + phosphate  (intracellular)
   Genes: Mkms_2413 or Mkms_2414 or MetaCyc_GH4X_1314_MONOMER or MetaCyc_GH4X_3289_MONOMER or MetaCyc_GH4X_3735_MONOMER or MetaCyc_GH4X_2430_MONOMER or MetaCyc_GH4X_2431_MONOMER
   KEGG R00575

45. carbamoyl-phosphate:L-aspartate carbamoyltransferase (MNXR856_i), EC 2.1.3.2
   H(+) + N-carbamoyl-L-aspartate(2-) + phosphate <=> carbamoyl phosphate(2-) + L-aspartate(1-)  (intracellular)
   Genes: Mkms_2410 or MetaCyc_GH4X_2427_MONOMER
   KEGG R01397

46. deoxythymidine triphosphate:DNA deoxynucleotidyltransferase (DNA-directed) (MNXR14585_i), EC 2.7.7.7
   diphosphate(3-) + DNA <=> dTTP(3-) + DNA  (intracellular)
   Genes: Mkms_0010 or Mkms_3057 or Mkms_3147 or Mkms_3351 or Mkms_3583 or Mkms_4880 or Mkms_4989 or Mkms_4998 or Mkms_5882
   KEGG R00378

47. ATP:dTDP phosphotransferase (MNXR55761_i), EC 2.7.4.6
   H(+) + dTDP + ATP <=> dTTP(3-) + ADP  (intracellular)
   Genes: Mkms_3625 or MetaCyc_GH4X_3654_MONOMER
   KEGG R02093

48. (S)-dihydroorotate:fumarate oxidoreductase (MNXR9364_i), EC 1.3.98.1
   orotate + succinate(2-) <=> (S)-dihydroorotate + fumarate(2-)  (intracellular)
   Genes: Mkms_3224 or Mkms_4953 or MetaCyc_GH4X_3247_MONOMER or MetaCyc_GH4X_5003_MONOMER
   KEGG R01867

49. (S)-dihydroorotate amidohydrolase (MNXR1576_i), EC 3.5.2.3
   H2O + (S)-dihydroorotate <=> H(+) + N-carbamoyl-L-aspartate(2-)  (intracellular)
   Genes: Mkms_2411 or MetaCyc_GH4X_2428_MONOMER
   KEGG R01993

50. (S)-dihydroorotate:quinone oxidoreductase (MNXR59294_i), EC 1.3.5.2
   orotate + a quinol <=> a quinone + (S)-dihydroorotate  (intracellular)
   Genes: Mkms_3224 or Mkms_4953
   KEGG R01868

51. (S)-dihydroorotate:NAD+ oxidoreductase (MNXR5700_i), EC 1.3.1.14, 1.3.3.2, 1.3.99.11
   H(+) + NADH(2-) + orotate <=> (S)-dihydroorotate + NAD(+)  (intracellular)
   Genes: Mkms_3224 or Mkms_4953 or MetaCyc_GH4X_3247_MONOMER or MetaCyc_GH4X_5003_MONOMER
   KEGG R01869

52. R09981 (MNXR19158_i)
   H2O + (Z)-3-ureidoacrylate + NAD(+) <=> NADH(2-) + (Z)-3-ureidoacrylate peracid  (intracellular)
   KEGG R09981

53. (Z)-3-ureidoacrylate-peracid amidohydrolase (MNXR19130_i), EC 3.5.1.-, 3.5.1.110
   H2O + (Z)-3-ureidoacrylate peracid <=> H(+) + (Z)-3-aminoperacrylic acid + carbamate  (intracellular)
   KEGG R09947

54. ATP:CDP phosphotransferase (MNXR55760_i), EC 2.7.4.3, 2.7.4.6
   H(+) + CDP + ATP <=> CTP(3-) + ADP  (intracellular)
   Genes: Mkms_3625 or MetaCyc_GH4X_3654_MONOMER
   KEGG R00570

55. ATP:CMP phosphotransferase (MNXR55182_i), EC 2.7.4.14, 2.7.4.25, 2.7.4.3
   CDP + ADP <=> ATP + CMP  (intracellular)
   Genes: Mkms_2972 or MetaCyc_GH4X_2990_MONOMER
   KEGG R00512

56. ATP:pseudouridine 5'-phosphotransferase (MNXR8046_i), EC 2.7.1.83
   H(+) + pseudouridine 5'-phosphate(2-) + ADP <=> ATP + pseudouridine  (intracellular)
   KEGG R03315

57. ATP:cytidine 5'-phosphotransferase (MNXR1376_i), EC 2.7.1.-, 2.7.1.48, 2.7.1.76
   H(+) + CMP + ADP <=> ATP + cytidine  (intracellular)
   KEGG R00513